Lactobacillus mellifer strain Bin4 (Tjmoutinho/Lactobacillus): Pyrimidine metabolism
Organism: Bombilactobacillus mellifer
28 reactions and 30 genes.
The model file names no subsystems; reactions are grouped by the subsystem or pathway that their identifiers have in BiGG, VMH, KEGG or MetaCyc, so a group may be only a fragment of its pathway.

1. ATP:CMP phosphotransferase, EC 2.7.4.14, 2.7.4.25
   ATP + CMP + H+ ⇌ ADP + CDP  (cytosol)
   Genes: 1218492_._5_._peg_._1025

2. 2'-Deoxycytidine diphosphate:oxidized-thioredoxin 2'-oxidoreductase, EC 1.17.4.1
   CDP + trdrd → H2O + dCDP + trdox  (cytosol)
   Genes: 1218492_._5_._peg_._1546 and 1218492_._5_._peg_._1547 and 1218492_._5_._peg_._1548

3. ATP:dCMP phosphotransferase, EC 2.7.4.14, 2.7.4.25
   ATP + H+ + dCMP ⇌ ADP + dCDP  (cytosol)
   Genes: 1218492_._5_._peg_._1025

4. NADPH:oxidized-thioredoxin oxidoreductase, EC 1.6.4.5, 1.8.1.9
   NADPH + H+ + trdox ⇌ NADP + trdrd  (cytosol)
   Genes: 1218492_._5_._peg_._1238 or 1218492_._5_._peg_._571

5. 2'-Deoxyuridine 5'-diphosphate:oxidized-thioredoxin 2'-oxidoreductase, EC 1.17.4.1
   UDP + trdrd → H2O + dUDP + trdox  (cytosol)
   Genes: 1218492_._5_._peg_._1546 and 1218492_._5_._peg_._1547 and 1218492_._5_._peg_._1548

6. ATP:dUMP phosphotransferase, EC 2.7.4.4, 2.7.4.9
   ATP + H+ + dUMP ⇌ ADP + dUDP  (cytosol)
   Genes: 1218492_._5_._peg_._805

7. Orotidine-5'-phosphate:diphosphate phospho-alpha-D-ribosyl-transferase, EC 2.4.2.10
   PRPP + Orotate → PPi + H+ + Orotidylic acid  (cytosol)
   Genes: 1218492_._5_._peg_._197

8. orotidine-5'-phosphate carboxy-lyase (UMP-forming), EC 4.1.1.23
   H+ + Orotidylic acid → CO2 + UMP  (cytosol)
   Genes: 1218492_._5_._peg_._196

9. ATP:UMP phosphotransferase, EC 2.7.4.14, 2.7.4.22, 2.7.4.4
   ATP + H+ + UMP ⇌ ADP + UDP  (cytosol)
   Genes: 1218492_._5_._peg_._442 or 1218492_._5_._peg_._805

10. (S)-Dihydroorotate amidohydrolase, EC 3.5.2.3
   H2O + S-Dihydroorotate ⇌ H+ + N-Carbamoyl-L-aspartate  (cytosol)
   Genes: 1218492_._5_._peg_._135

11. ITP:cytidine 5'-phosphotransferase, EC 2.7.1.48
   ITP + Cytidine ⇌ CMP + H+ + IDP  (cytosol)
   Genes: 1218492_._5_._peg_._1025

12. 2',3'-Cyclic CMP 3'-nucleotidohydrolase, EC 3.1.4.16
   H2O + 2',3'-Cyclic CMP → H+ + 3'-CMP  (cytosol)
   Genes: 1218492_._5_._peg_._1409

13. 2',3'-Cyclic UMP 3'-nucleotidohydrolase, EC 3.1.4.16
   H2O + 2',3'-Cyclic UMP → H+ + 3'-UMP  (cytosol)
   Genes: 1218492_._5_._peg_._1409

14. UTP:L-glutamine amido-ligase (ADP-forming), EC 6.3.4.2
   H2O + ATP + L-Glutamine + UTP → ADP + Phosphate + L-Glutamate + CTP + 2 H+  (cytosol)
   Genes: 1218492_._5_._peg_._1438 or 1218492_._5_._peg_._388

15. UTP:ammonia ligase(ADP-forming), EC 6.3.4.2
   ATP + NH3 + UTP ⇌ ADP + Phosphate + CTP + 2 H+  (cytosol)
   Genes: 1218492_._5_._peg_._1438 or 1218492_._5_._peg_._388

16. hydrogen-carbonate:L-glutamine amido-ligase (ADP-forming, carbamate-phosphorylating), EC 6.3.5.5
   H2O + 2 ATP + L-Glutamine + H2CO3 → 2 ADP + Phosphate + L-Glutamate + 2 H+ + Carbamoylphosphate  (cytosol)
   Genes: (1218492_._5_._peg_._136 or 1218492_._5_._peg_._975) and 1218492_._5_._peg_._137

17. Carbamoyl-phosphate:L-aspartate carbamoyltransferase, EC 2.1.3.2
   L-Aspartate + Carbamoylphosphate → Phosphate + H+ + N-Carbamoyl-L-aspartate  (cytosol)
   Genes: 1218492_._5_._peg_._134

18. dCTP aminohydrolase (dUMP-forming), EC 3.5.4.30
   2 H2O + dCTP ⇌ PPi + NH3 + H+ + dUMP  (cytosol)
   Genes: 1218492_._5_._peg_._936

19. ATP:deoxyuridine 5'-phosphotransferase, EC 2.7.1.21
   ATP + Deoxyuridine ⇌ ADP + H+ + dUMP  (cytosol)
   Genes: 1218492_._5_._peg_._1152

20. 5,10-Methylenetetrahydrofolate:dUMP C-methyltransferase, EC 2.1.1.45
   5-10-Methylenetetrahydrofolate + dUMP → dTMP + Dihydrofolate  (cytosol)
   Genes: 1218492_._5_._peg_._1018

21. ATP:thymidine 5'-phosphotransferase, EC 2.7.1.21
   ATP + Thymidine ⇌ ADP + H+ + dTMP  (cytosol)
   Genes: 1218492_._5_._peg_._1152

22. ATP:dTMP phosphotransferase, EC 2.7.4.12, 2.7.4.13, 2.7.4.9
   ATP + H+ + dTMP ⇌ ADP + dTDP  (cytosol)
   Genes: 1218492_._5_._peg_._496

23. Deoxycytidine aminohydrolase, EC 3.5.4.14, 3.5.4.5
   H2O + H+ + Deoxycytidine → NH3 + Deoxyuridine  (cytosol)
   Genes: 1218492_._5_._peg_._936 or 1218492_._5_._peg_._799

24. Cytidine aminohydrolase, EC 3.5.4.5
   H2O + H+ + Cytidine → NH3 + Uridine  (cytosol)
   Genes: 1218492_._5_._peg_._936 or 1218492_._5_._peg_._799

25. Uridine:phosphate alpha-D-ribosyltransferase, EC 2.4.2.2, 2.4.2.3
   Phosphate + Uridine ⇌ Uracil + Ribose 1-phosphate  (cytosol)
   Genes: 1218492_._5_._peg_._837

26. uracil hydro-lyase (adding D-ribose 5-phosphate;pseudouridine-5'-phosphate-forming), EC 3.2.-.-, 4.2.1.70
   Uracil + ribose-5-phosphate → H2O + Pseudouridine 5'-phosphate  (cytosol)
   Genes: 1218492_._5_._peg_._1028 and 1218492_._5_._peg_._973

27. UMP:diphosphate phospho-alpha-D-ribosyltransferase, EC 2.4.2.9
   Uracil + PRPP → PPi + H+ + UMP  (cytosol)
   Genes: 1218492_._5_._peg_._1148 and 1218492_._5_._peg_._974

28. dUTP nucleotidohydrolase, EC 3.6.1.19, 3.6.1.23
   H2O + dUTP → PPi + 2 H+ + dUMP  (cytosol)
   Genes: 1218492_._5_._peg_._476 or 1218492_._5_._peg_._1287